Pyrimidine catabolism in Escherichia coli P0302293 8
Subsystem of AGORA2 Escherichia coli P0302293 8, a genome-scale metabolic model of Escherichia coli P0302293 8, version 2.01. It holds 12 reactions and 7 genes.

- cytosine + H2O + H+ => Ammonium + uracil in the cytosol. Cytosine Deaminase (EC 3.5.4.1), encoded by ECP03022938_RS20950.
- phosphate + Uridine <=> alpha-D-Ribose 1-phosphate + uracil in the cytosol. Pyrimidine-Nucleoside Phosphorylase (Uracil) (EC 2.4.2.2, 2.4.2.3), encoded by ECP03022938_RS03195.
- dUTP + H2O => dUMP + H+ + Diphosphate in the cytosol. DUTP Diphosphatase (EC 3.6.1.-, 3.6.1.23, 3.6.1.9), encoded by ECP03022938_RS04185.
- dUMP + H2O => Deoxyuridine + phosphate in the cytosol. 5-Nucleotidase (dUMP) (EC 3.1.3.5, 3.1.3.89), encoded by ECP03022938_RS20265 or ECP03022938_RS08865.
- 5-Methylcytosine + H2O + H+ => Ammonium + Thymine in the cytosol. 5-Methylcytosine aminohydrolase (EC 3.5.4.1), encoded by ECP03022938_RS20950.
- phosphate + Thymidine <=> 2-Deoxy-D-ribose 1-phosphate + Thymine in the cytosol. Thymidine Phosphorylase (EC 2.4.2.2, 2.4.2.4), encoded by ECP03022938_RS00120.
- H2O + UMP => phosphate + Uridine in the cytosol. 5-Nucleotidase (UMP) (EC 3.1.3.5), encoded by ECP03022938_RS20265.
- dCMP + H2O => Deoxycytidine + phosphate in the cytosol. 5-Nucleotidase (dCMP) (EC 3.1.3.5, 3.1.3.89), encoded by ECP03022938_RS20265.
- Deoxycytidine + H2O + H+ => Deoxyuridine + Ammonium in the cytosol. Deoxycytidine Deaminase (EC 3.5.4.5), encoded by ECP03022938_RS11960.
- CMP + H2O => Cytidine + phosphate in the cytosol. 5-Nucleotidase (CMP) (EC 3.1.3.5, 3.1.3.91), encoded by ECP03022938_RS20265.
- Cytidine + H2O + H+ => Ammonium + Uridine in the cytosol. Cytidine Deaminase (EC 3.5.4.5), encoded by ECP03022938_RS11960.
- dTMP + H2O => phosphate + Thymidine in the cytosol. 5-Nucleotidase (dTMP) (EC 3.1.3.35, 3.1.3.5, 3.1.3.89), encoded by ECP03022938_RS20265.

Genes: ECP03022938_RS20950, ECP03022938_RS11960, ECP03022938_RS04185, ECP03022938_RS20265, ECP03022938_RS08865, ECP03022938_RS03195, ECP03022938_RS00120